Propanoate metabolism in Methylibium petroleiphilum (strain PM1)
Subsystem of Path2Models BMID000000140793, a genome-scale metabolic model of Methylibium petroleiphilum (strain PM1). It holds 22 reactions and 40 genes.
The model assigns no subsystems; reactions are grouped by the KEGG pathway of their KEGG reaction, so a group may be only a fragment of its pathway. Arrows are two-way because the pipeline did not curate directions.

1. Acetyl-CoA:acetyl-CoA C-acetyltransferase (MNXR341_i), EC 2.3.1.16, 2.3.1.9
   CoA + acetoacetyl-CoA(4-) ⇌ 2 acetyl-CoA(4-)  (intracellular)
   Genes: Mpe_A1536 or Mpe_A1776 or Mpe_A1869 or Mpe_A3367

2. 3-Oxopropanoate:NAD+ oxidoreductase (decarboxylating, CoA-acetylating) (MNXR3607_i), EC 1.2.1.-, 1.2.1.18, 1.2.1.27
   CoA + 3-oxopropanoate + NAD(+) ⇌ NADH(2-) + CO(2) + acetyl-CoA(4-)  (intracellular)
   Genes: Mpe_A3524 or MetaCyc_GHBE_3568_MONOMER

3. 3-Oxopropanoate:NADP+ oxidoreductase (decarboxylating, CoA-acetylating) (MNXR5704_i), EC 1.2.1.-, 1.2.1.18
   CO(2) + acetyl-CoA(4-) + NADPH ⇌ CoA + 3-oxopropanoate + NADP(+)  (intracellular)
   Genes: Mpe_A3524

4. L-Alanine:3-oxopropanoate aminotransferase (MNXR738_i), EC 2.6.1.18
   3-oxopropanoate + L-alanine zwitterion ⇌ beta-alanine zwitterion + pyruvate  (intracellular)
   Genes: Mpe_A1898 or Mpe_A1910 or MetaCyc_GHBE_1921_MONOMER

5. beta-alanine:2-oxoglutarate aminotransferase (MNXR32735_i), EC 2.6.1.19, 2.6.1.55
   3-oxopropanoate + L-glutamate ⇌ beta-alanine zwitterion + 2-oxoglutarate  (intracellular)
   Genes: Mpe_A1910 or Mpe_A1898 or MetaCyc_GHBE_1933_MONOMER

6. 3-oxopropanoate:NADP+ oxidoreductase (CoA-malonylating) (MNXR8994_i), EC 1.2.1.-, 1.2.1.18, 1.2.1.75
   H(+) + malonyl-CoA(5-) + NADPH ⇌ CoA + 3-oxopropanoate + NADP(+)  (intracellular)
   Genes: Mpe_A3524

7. 3-hydroxypropanoate:NAD+ oxidoreductase (MNXR161_i), EC 1.1.1.59
   H(+) + NADH(2-) + 3-oxopropanoate ⇌ NAD(+) + 3-hydroxypropanoate  (intracellular)
   Genes: MetaCyc_GHBE_3848_MONOMER

8. R03158 (MNXR160_i), EC 3.1.2.4
   H(+) + CoA + 3-hydroxypropanoate ⇌ 3-hydroxypropanoyl-CoA(4-) + H2O  (intracellular)

9. 3-Hydroxypropionyl-CoA hydro-lyase (MNXR4458_i), EC 4.2.1.116, 4.2.1.17
   H2O + acryloyl-CoA(4-) ⇌ 3-hydroxypropanoyl-CoA(4-)  (intracellular)
   Genes: Mpe_A0597 or MetaCyc_GHBE_605_MONOMER

10. (S)-Methylmalonate semialdehyde:NAD+ oxidoreductase (CoA-propanoylating) (MNXR3609_i), EC 1.2.1.27
   CoA + NAD(+) + (S)-methylmalonate semialdehyde ⇌ NADH(2-) + CO(2) + propionyl-CoA(4-)  (intracellular)
   Genes: Mpe_A3524

11. 3-Oxopropanoate:NAD+ oxidoreductase (decarboxylating, CoA-acetylating) (MNXR15324_i), EC 1.2.1.18
   H(+) + NADH(2-) + (R)-methylmalonyl-CoA(5-) ⇌ CoA + NAD(+) + (S)-methylmalonate semialdehyde  (intracellular)
   Genes: Mpe_A3524

12. Propane-1,3-diol:NAD+ 1-oxidoreductase (MNXR15038_i), EC 1.1.1.1, 1.1.1.202
   H(+) + NADH(2-) + propanal ⇌ propan-1-ol + NAD(+)  (intracellular)
   Genes: MetaCyc_GHBE_369_MONOMER or MetaCyc_GHBE_763_MONOMER or MetaCyc_GHBE_886_MONOMER or MetaCyc_GHBE_910_MONOMER or MetaCyc_GHBE_914_MONOMER or MetaCyc_GHBE_1618_MONOMER or MetaCyc_GHBE_3705_MONOMER

13. Propanoyl-CoA:carbon-dioxide ligase (ADP-forming) (MNXR4384_i), EC 6.4.1.3
   H(+) + (S)-methylmalonyl-CoA(5-) + ADP + phosphate ⇌ ATP + bicarbonate + propionyl-CoA(4-)  (intracellular)
   Genes: Mpe_A1016 or Mpe_A1017

14. Acetyl-CoA:carbon-dioxide ligase (ADP-forming) (MNXR358_i), EC 6.4.1.2
   H(+) + malonyl-CoA(5-) + ADP + phosphate ⇌ acetyl-CoA(4-) + ATP + bicarbonate  (intracellular)
   Genes: Mpe_A2155 or Mpe_A2454 or Mpe_A3206 or Mpe_A3207

15. Propionyladenylate:CoA propionyltransferase (MNXR5630_i), EC 6.2.1.1, 6.2.1.17
   H(+) + AMP + propionyl-CoA(4-) ⇌ CoA + propanoyl-AMP(1-)  (intracellular)
   Genes: Mpe_A0395 or Mpe_A2513 or Mpe_A0343 or Mpe_A1385

16. ATP:propanoate adenylyltransferase (MNXR5887_i), EC 2.8.3.1, 6.2.1.1, 6.2.1.17
   H(+) + ATP + propionate ⇌ diphosphate(3-) + propanoyl-AMP(1-)  (intracellular)
   Genes: Mpe_A0395 or Mpe_A2513 or Mpe_A0343 or Mpe_A1385

17. Propanoyl-CoA:(acceptor) 2,3-oxidoreductase (MNXR59645_i), EC 1.3.8.7, 1.3.99.3
   Electron-transferring flavoprotein + propionyl-CoA(4-) ⇌ a reduced electron-transfer flavoprotein + acryloyl-CoA(4-)  (intracellular)
   Genes: Mpe_A1953

18. (2S,3R)-3-Hydroxybutane-1,2,3-tricarboxylate hydro-lyase (MNXR3548_i), EC 4.2.1.99
   (2S,3R)-3-hydroxybutane-1,2,3-tricarboxylate ⇌ (Z)-but-2-ene-1,2,3-tricarboxylate + H2O  (intracellular)
   Genes: Mpe_A1363

19. 1-aminocyclopropane-1-carboxylate aminohydrolase (isomerizing) (MNXR8529_i), EC 3.5.99.7
   NH4(+) + 2-oxobutanoate ⇌ 1-aminocyclopropanecarboxylic acid zwitterion + H2O  (intracellular)
   Genes: Mpe_A3598 or MetaCyc_GHBE_3643_MONOMER

20. Succinate:CoA ligase (ADP-forming) (MNXR4958_i), EC 6.2.1.4, 6.2.1.5
   ADP + phosphate + succinyl-CoA(5-) ⇌ CoA + succinate(2-) + ATP  (intracellular)
   Genes: Mpe_A0071 or Mpe_A0072

21. Succinate:CoA ligase (GDP-forming) (MNXR55927_i), EC 6.2.1.4
   H(+) + CoA + succinate(2-) + GTP ⇌ GDP(2-) + phosphate + succinyl-CoA(5-)  (intracellular)
   Genes: Mpe_A0071 or Mpe_A0072

22. (R)-Methylmalonyl-CoA CoA-carbonylmutase (MNXR3604_i), EC 5.4.99.2
   succinyl-CoA(5-) ⇌ (R)-methylmalonyl-CoA(5-)  (intracellular)
   Genes: Mpe_A0903 or Mpe_A1014 or Mpe_B0538 or Mpe_B0541

Genes: Mpe_A0071, Mpe_A0072, Mpe_A1536, Mpe_A1776, Mpe_A1869, Mpe_A3367, Mpe_A0903, Mpe_A1014, Mpe_B0538, Mpe_B0541, Mpe_A1016, Mpe_A1017, Mpe_A3524, Mpe_A0597, MetaCyc_GHBE_605_MONOMER, MetaCyc_GHBE_3568_MONOMER, Mpe_A1898, Mpe_A1910, MetaCyc_GHBE_1921_MONOMER, MetaCyc_GHBE_1933_MONOMER, Mpe_A2155, Mpe_A2454, Mpe_A3206, Mpe_A3207, Mpe_A1363, Mpe_A0395, Mpe_A2513, Mpe_A0343, Mpe_A1385, Mpe_A1953, Mpe_A3598, MetaCyc_GHBE_3643_MONOMER, MetaCyc_GHBE_3848_MONOMER, MetaCyc_GHBE_369_MONOMER, MetaCyc_GHBE_763_MONOMER, MetaCyc_GHBE_886_MONOMER, MetaCyc_GHBE_910_MONOMER, MetaCyc_GHBE_914_MONOMER, MetaCyc_GHBE_1618_MONOMER, MetaCyc_GHBE_3705_MONOMER